fatty acid beta-oxidation II (peroxisome) in Francisella tularensis subsp. tularensis
Subsystem of 119856.8 (emmamglass/PATHGENN), a genome-scale metabolic model of Francisella tularensis subsp. tularensis. It holds 3 reactions and 1 gene.
The model file names no subsystems; reactions are grouped by the subsystem or pathway that their identifiers have in BiGG, VMH, KEGG or MetaCyc, so a group may be only a fragment of its pathway.
Identifiers like ftd:AS84_1068 are KEGG genes, often of other species, which seem to stand in for this genome's matching genes.

1. Acyl-Coa Oxidase, EC 1.3.3.6
   Myristoyl-CoA + O2 → (2E)-Tetradecenoyl-CoA + H2O2  (cytosol)
   Genes: ftd:AS84_1068

2. Acyl-Coa Oxidase, EC 1.3.3.6
   Palmitoyl-CoA + O2 → (2E)-Hexadecenoyl-CoA + H2O2  (cytosol)
   Genes: ftd:AS84_1068

3. Acyl-Coa Oxidase, EC 1.3.3.6
   Hexanoyl-CoA + O2 → (2E)-Hexenoyl-CoA + H2O2  (cytosol)
   Genes: ftd:AS84_1068